Nicotinate and nicotinamide metabolism in Desulfurococcus amylolyticus 1221n
Subsystem of KBase model GCF_000020905.1, a genome-scale metabolic model of Desulfurococcus amylolyticus 1221n. It holds 9 reactions and 7 genes.
The model file names no subsystems; reactions are grouped by the subsystem or pathway that their identifiers have in BiGG, VMH, KEGG or MetaCyc, so a group may be only a fragment of its pathway.

1. N-Ribosylnicotinamide:orthophosphate ribosyltransferase, EC 2.4.2.1
   Phosphate + N-Ribosylnicotinamide <=> H+ + Nicotinamide + Ribose 1-phosphate  (cytosol)
   Genes: DKAM_RS03790
   KEGG R02294

2. Nicotinate D-ribonucleoside:orthophosphate ribosyltransferase, EC 2.4.2.1
   Phosphate + Nicotinate D-ribonucleoside <=> H+ + Niacin + Ribose 1-phosphate  (cytosol)
   Genes: DKAM_RS03790
   KEGG R02295

3. Nicotinate D-ribonucleotide:diphosphate phosphoribosyltransferase, EC 2.4.2.11
   PPi + Nicotinate ribonucleotide <=> PRPP + Niacin  (cytosol)
   Genes: DKAM_RS03980
   KEGG R01724

4. Nicotinate-nucleotide:pyrophosphate phosphoribosyltransferase (carboxylating), EC 2.4.2.19
   H+ + PRPP + Quinolinate => CO2 + PPi + Nicotinate ribonucleotide  (cytosol)
   KEGG R03348

5. Deamino-NAD+ nucleotidohydrolase, EC 3.6.1.22, 3.6.1.9
   AMP + 2 H+ + Nicotinate ribonucleotide => H2O + Deamido-NAD  (cytosol)
   KEGG R03004

6. deamido-NAD+:ammonia ligase (AMP-forming), EC 6.3.1.5, 6.3.5.1
   ATP + NH3 + Deamido-NAD => NAD + PPi + AMP + 2 H+  (cytosol)
   Genes: DKAM_RS07175
   KEGG R00189

7. ATP:nicotinamide-nucleotide adenylyltransferase, EC 2.7.7.1, 2.7.7.18
   ATP + Nicotinamide ribonucleotide <=> NAD + PPi  (cytosol)
   Genes: DKAM_RS06255 and DKAM_RS04120 and DKAM_RS03595
   KEGG R00137

8. ATP:NAD+ 2'-phosphotransferase, EC 2.7.1.23
   ATP + NAD <=> NADP + ADP + H+  (cytosol)
   Genes: DKAM_RS05125
   KEGG R00104

9. glycerone phosphate:iminosuccinate alkyltransferase (cyclizing), EC 2.5.1.72
   Glycerone-phosphate + Iminoaspartate => 2 H2O + Phosphate + Quinolinate  (cytosol)
   KEGG R04292

Genes: DKAM_RS03790, DKAM_RS06255, DKAM_RS04120, DKAM_RS03595, DKAM_RS03980, DKAM_RS05125, DKAM_RS07175